Purine and Pyrimidine Biosynthesis in Klebsiella pneumoniae subsp. pneumoniae MGH 78578
Subsystem of KP (mendessoares/MMinte), a genome-scale metabolic model of Klebsiella pneumoniae subsp. pneumoniae MGH 78578. It holds 23 reactions and 21 genes.
The model file names no subsystems; reactions are grouped by the subsystem or pathway that their identifiers have in BiGG, VMH, KEGG or MetaCyc, so a group may be only a fragment of its pathway.

reaction | equation | compartment | EC | gene rule | PMID
adenylosuccinate lyase | (S)-2-[5-Amino-1-(5-phospho-D-ribosyl)imidazole-4-carboxamido]succinate ⇌ 5-Amino-1-(5-Phospho-D-ribosyl)imidazole-4-carboxamide + Fumarate | cytosol | 4.3.2.2 | KPN_01139 | -
phosphoribosylaminoimidazolecarboxamide formyltransferase | 10-Formyltetrahydrofolate + 5-Amino-1-(5-Phospho-D-ribosyl)imidazole-4-carboxamide ⇌ 5-Formamido-1-(5-phospho-D-ribosyl)imidazole-4-carboxamide + 5,6,7,8-Tetrahydrofolate | cytosol | 2.1.2.3 | KPN_04388 | -
IMP cyclohydrolase | H2O + IMP C10H11N4O8P ⇌ 5-Formamido-1-(5-phospho-D-ribosyl)imidazole-4-carboxamide | cytosol | 2.1.2.3, 3.5.4.10 | KPN_04388 | -
phosphoribosylglycinamide formyltransferase | 10-Formyltetrahydrofolate + N1-(5-Phospho-D-ribosyl)glycinamide ⇌ N2-Formyl-N1-(5-phospho-D-ribosyl)glycinamide + H+ + 5,6,7,8-Tetrahydrofolate | cytosol | 2.1.2.2 | KPN_02825 | -
phosphoribosylformylglycinamidine synthase | ATP C10H12N5O13P3 + N2-Formyl-N1-(5-phospho-D-ribosyl)glycinamide + gln-L + H2O → ADP C10H12N5O10P2 + 2-(Formamido)-N1-(5-phospho-D-ribosyl)acetamidine + glu-L + H+ + Phosphate | cytosol | 6.3.5.3 | KPN_02882 | -
phosphoribosylaminoimidazole synthase | ATP C10H12N5O13P3 + 2-(Formamido)-N1-(5-phospho-D-ribosyl)acetamidine → ADP C10H12N5O10P2 + 5-amino-1-(5-phospho-D-ribosyl)imidazole + 2 H+ + Phosphate | cytosol | 6.3.3.1 | KPN_02824 | -
phosphoribosylaminoimidazole carboxylase | 5-amino-1-(5-phospho-D-ribosyl)imidazole + ATP C10H12N5O13P3 + Bicarbonate → 5-phosphoribosyl-5-carboxyaminoimidazole + ADP C10H12N5O10P2 + H+ + Phosphate | cytosol | 6.3.4.18 | KPN_00477 | -
phosphoribosylaminoimidazole carboxylase (mutase rxn) | 5-amino-1-(5-phospho-D-ribosyl)imidazole-4-carboxylate ⇌ 5-phosphoribosyl-5-carboxyaminoimidazole | cytosol | 5.4.99.18 | KPN_00478 | -
adenylsuccinate lyase | N6-(1,2-Dicarboxyethyl)-AMP ⇌ AMP C10H12N5O7P + Fumarate | cytosol | 4.3.2.2 | KPN_01139 | -
aspartate carbamoyltransferase | asp-L + Carbamoyl phosphate → N-Carbamoyl-L-aspartate + H+ + Phosphate | cytosol | 2.1.3.2 | KPN_04657 and KPN_04656 | -
dihydroorotase | (S)-Dihydroorotate + H2O ⇌ N-Carbamoyl-L-aspartate + H+ | cytosol | 3.5.2.3 | KPN_01074 | -
CTP synthase (glutamine) | ATP C10H12N5O13P3 + gln-L + H2O + UTP C9H11N2O15P3 → ADP C10H12N5O10P2 + CTP C9H12N3O14P3 + glu-L + 2 H+ + Phosphate | cytosol | 6.3.4.2 | KPN_03124 | -
dihydoorotic acid dehydrogenase (quinone8) | (S)-Dihydroorotate + Ubiquinone-8 → Orotate C5H3N2O4 + Ubiquinol-8 | cytosol | - | KPN_00974 | -
orotate phosphoribosyltransferase | Orotidine 5'-phosphate + Diphosphate ⇌ Orotate C5H3N2O4 + 5-Phospho-alpha-D-ribose 1-diphosphate | cytosol | 2.4.2.10 | KPN_03983 | -
glutamine phosphoribosyldiphosphate amidotransferase | gln-L + H2O + 5-Phospho-alpha-D-ribose 1-diphosphate → glu-L + Diphosphate + 5-Phospho-beta-D-ribosylamine | cytosol | 2.4.2.14 | KPN_02702 | -
phosphoribosylglycinamide synthase | ATP C10H12N5O13P3 + Glycine + 5-Phospho-beta-D-ribosylamine ⇌ ADP C10H12N5O10P2 + N1-(5-Phospho-D-ribosyl)glycinamide + H+ + Phosphate | cytosol | 6.3.4.13 | KPN_04387 | -
GAR transformylase-T | ATP C10H12N5O13P3 + Formate + N1-(5-Phospho-D-ribosyl)glycinamide → ADP C10H12N5O10P2 + N2-Formyl-N1-(5-phospho-D-ribosyl)glycinamide + H+ + Phosphate | cytosol | 2.1.2, 2.1.2.- | KPN_02364 | -
dihydroorotic acid (menaquinone-8) | (S)-Dihydroorotate + Menaquinone 8 → Menaquinol 8 + Orotate C5H3N2O4 | cytosol | - | KPN_00974 | -
orotidine-5'-phosphate decarboxylase | H+ + Orotidine 5'-phosphate → CO2 + UMP C9H11N2O9P | cytosol | 4.1.1.23 | KPN_01277 | -
adenylosuccinate synthase | asp-L + GTP C10H12N5O14P3 + IMP C10H11N4O8P → N6-(1,2-Dicarboxyethyl)-AMP + GDP C10H12N5O11P2 + 2 H+ + Phosphate | cytosol | 6.3.4.4 | KPN_04576 | -
GMP reductase | GMP C10H12N5O8P + 2 H+ + NADPH → IMP C10H11N4O8P + NADP+ + Ammonium | cytosol | 1.7.1.7 | KPN_00107 | -
IMP dehydrogenase | H2O + IMP C10H11N4O8P + NAD+ → H+ + NADH + Xanthosine 5'-phosphate | cytosol | 1.1.1.205 | KPN_02834 | -
GMP synthase | ATP C10H12N5O13P3 + gln-L + H2O + Xanthosine 5'-phosphate → AMP C10H12N5O7P + glu-L + GMP C10H12N5O8P + 2 H+ + Diphosphate | cytosol | 6.3.5.2 | KPN_02833 | -

Genes: KPN_01139, KPN_04576, KPN_04388, KPN_00477, KPN_00478, KPN_04657, KPN_04656, KPN_03124, KPN_00974, KPN_01074, KPN_02825, KPN_02364, KPN_02702, KPN_00107, KPN_02833, KPN_02834, KPN_01277, KPN_03983, KPN_04387, KPN_02824, KPN_02882